One subsystem of Path2Models BMID000000140241, a genome-scale metabolic model of Syntrophus aciditrophicus (strain SB): 13 reactions and 15 genes.
The model assigns no subsystems; reactions are grouped by the KEGG pathway of their KEGG reaction, so a group may be only a fragment of its pathway. Arrows are two-way because the pipeline did not curate directions.

1. ATP:thiamine-diphosphate phosphotransferase, EC 2.7.4.15, 2.7.6.2
   Thiamin triphosphate + ADP ⇌ ATP + Thiamine diphosphate  (intracellular)
   Genes: SYN_01522
   KEGG R00616

2. ATP:thiamine diphosphotransferase, EC 2.7.6.2
   H(+) + AMP + Thiamine diphosphate ⇌ ATP + Thiamine  (intracellular)
   Genes: SYN_01522
   KEGG R00619

3. Thiamin-triphosphate phosphohydrolase, EC 3.6.1.28
   Thiamin triphosphate + H2O ⇌ H(+) + Thiamine diphosphate + phosphate  (intracellular)
   Genes: SYN_01522
   KEGG R00618

4. ATP:thiamin-phosphate phosphotransferase, EC 2.7.4.16
   ATP + thiamine(1+) monophosphate(2-) ⇌ ADP + Thiamine diphosphate  (intracellular)
   KEGG R00617

5. L-cysteine:[ThiI] sulfurtransferase, EC 2.8.1.7
   L-cysteine zwitterion + [Enzyme]-cysteine ⇌ L-alanine zwitterion + [Enzyme]-S-sulfanylcysteine  (intracellular)
   Genes: SYN_01251 or SYN_02126
   KEGG R07460

6. ATP:4-methyl-5-(2-hydroxyethyl)-thiazole 2-phosphotransferase, EC 2.7.1.50
   H(+) + ADP + 4-methyl-5-(2-phosphonatooxyethyl)thiazole(2-) ⇌ ATP + 5-(2-hydroxyethyl)-4-methylthiazole  (intracellular)
   Genes: SYN_00303 or MetaCyc_GHXT_2758_MONOMER
   KEGG R04448

7. ATP:4-amino-2-methyl-5-phosphomethylpyrimidine phosphotransferase, EC 2.7.4.7
   2-Methyl-4-amino-5-hydroxymethylpyrimidine diphosphate + ADP ⇌ ATP + 4-amino-2-methyl-5-phosphonatomethylpyrimidine(2-)  (intracellular)
   Genes: SYN_01521 or MetaCyc_GHXT_1296_MONOMER
   KEGG R04509

8. ATP:4-amino-5-hydroxymethyl-2-methylpyrimidine 5-phosphotransferase, EC 2.7.1.49
   H(+) + ADP + 4-amino-2-methyl-5-phosphonatomethylpyrimidine(2-) ⇌ ATP + 4-amino-5-hydroxymethyl-2-methylpyrimidine  (intracellular)
   Genes: SYN_01521 or MetaCyc_GHXT_1296_MONOMER
   KEGG R03471

9. R03472
   4-amino-5-hydroxymethyl-2-methylpyrimidine ⇌ 5-amino-1-(5-phosphonato-D-ribosyl)imidazol-3-ium  (intracellular)
   Genes: SYN_01520
   KEGG R03472

10. 2-methyl-4-amino-5-hydroxymethylpyrimidine-diphosphate:4-methyl-5-(2-phosphoethyl)-thiazole 2-methyl-4-aminopyridine-5-methenyltransferase, EC 2.5.1.3
   H(+) + 2-Methyl-4-amino-5-hydroxymethylpyrimidine diphosphate + 4-methyl-5-(2-phosphonatooxyethyl)thiazole(2-) ⇌ diphosphate(3-) + thiamine(1+) monophosphate(2-)  (intracellular)
   Genes: SYN_00302 or SYN_00442 or MetaCyc_GHXT_2027_MONOMER or MetaCyc_GHXT_2759_MONOMER
   KEGG R03223

11. ATP:[ThiS] adenylyltransferase, EC 2.7.7.73
   diphosphate(3-) + C15813 ⇌ C15810 + ATP  (intracellular)
   Genes: SYN_00438
   KEGG R07459

12. 1-Deoxy-D-xylulose-5-phosphate pyruvate-lyase (carboxylating), EC 2.2.1.7
   H(+) + pyruvate + D-glyceraldehyde 3-phosphate ⇌ CO(2) + 1-deoxy-D-xylulose 5-phosphate(2-)  (intracellular)
   Genes: SYN_02456 or MetaCyc_GHXT_1830_MONOMER
   KEGG R05636

13. 2-(2-carboxy-4-methylthiazol-5-yl)ethyl phosphate isomerase, EC 5.3.99.10
   2-(2-carboxy-4-methylthiazol-5-yl)ethyl phosphate ⇌ (R,Z)- 2-(2-carboxy-4-methylthiazol-5(2H)-ylidene)ethyl phosphate  (intracellular)
   KEGG R09977

Subsystem: Thiamine metabolism